blankName (saracardoso/Metabolic_Models): Porphyrin metabolism
Organism: Homo sapiens
18 reactions and 18 genes.

1. MAR04657, EC 2.3.1.37
   2-amino-3-oxoadipate + H+ → 5-aminolevulinate + CO2  (mitochondria)
   Genes: ALAS1 or ALAS2 or CPNE7
   Evidence: PMID 7592562 Closed in the default model.

2. MAR04744, EC 4.2.1.24
   2 5-aminolevulinate → H+ + 2 H2O + porphobilinogen  (cytosol)
   Genes: ALAD
   Evidence: PMID 15144063, 2394940

3. MAR04746, EC 2.5.1.61
   H2O + 4 porphobilinogen → 4 H+ + hydroxymethylbilane + 4 NH3  (cytosol)
   Genes: HMBS
   Evidence: PMID 1418238

4. MAR04748, EC 4.2.1.75
   hydroxymethylbilane → H2O + uroporphyrinogen III  (cytosol)
   Genes: UROS
   Evidence: PMID 3138984, 6466301, 7092213

5. MAR04750, EC 4.1.1.37
   4 H+ + uroporphyrinogen III → 4 CO2 + coproporphyrinogen III  (cytosol)
   Genes: UROD

6. MAR04752, EC 1.3.3.3
   coproporphyrinogen III + 2 H+ + O2 → 2 CO2 + 2 H2O + protoporphyrinogen IX  (cytosol)
   Genes: CPOX
   Evidence: PMID 11248690, 16176984, 16239244

7. MAR04757, EC 1.3.3.4
   3 O2 + protoporphyrinogen IX → 3 H2O2 + protoporphyrin  (cytosol)
   Genes: PPOX Closed in the default model.

8. MAR04770
   coproporphyrin III + 6 H+ ⇌ coproporphyrinogen III  (cytosol)
   Evidence: PMID 11281297

9. MAR04769
   6 H+ + uroporphyrin I ⇌ uroporphyrinogen III  (cytosol)
   Evidence: PMID 11281297

10. MAR04771
   H2O + uroporphyrinogen I ⇌ hydroxymethylbilane  (cytosol)

11. MAR04755, EC 1.3.3.4
   3 O2 + protoporphyrinogen IX → 3 H2O2 + protoporphyrin  (mitochondria)
   Genes: PPOX
   Evidence: PMID 14535846, 16621625, 9578577 Closed in the default model.

12. MAR04758, EC 4.99.1.1
   Fe2+ [mitochondria] + protoporphyrin [mitochondria] → 2 H+ [cytosol] + heme [mitochondria]
   Genes: FECH
   Evidence: PMID 11175906, 11215517, 11853551, 11947230, 1624416, 182145, 2310748, 3196293, 3702737, 406931, 6425295, 7309736, 8818224, 9712849, 9808757

13. MAR04764, EC 1.3.1.24
   biliverdin + H+ + NADH → bilirubin + NAD+  (cytosol)
   Genes: BLVRB or BLVRA

14. MAR04772, EC 4.1.1.37
   4 H+ + uroporphyrinogen I → 4 CO2 + coproporphyrinogen I  (cytosol)
   Genes: UROD
   Evidence: PMID 17360334

15. MAR04773
   coproporphyrin I + 6 H+ ⇌ coproporphyrinogen I  (cytosol)
   Evidence: PMID 11281297

16. MAR08634, EC 1.5.1.30, 1.3.1.24
   biliverdin + H+ + NADPH → bilirubin + NADP+  (cytosol)
   Genes: BLVRB or BLVRA

17. MAR03991, EC 1.16.3.1
   4 Fe2+ + 4 H+ + O2 → 4 Fe3+ + 2 H2O  (extracellular)
   Genes: CP or HPS3 or FXN or FTH1 or FTMT
   Evidence: PMID 16405854, 2154449, 9162052, 9722559

18. MAR06395, EC 1.-.-.-
   ascorbate + 2 Fe3+ → dehydroascorbic acid + 2 Fe2+ + 2 H+  (extracellular)
   Genes: CYBRD1 Closed in the default model.

Genes: CP, HPS3, FXN, FTH1, FTMT, ALAS1, ALAS2, CPNE7, ALAD, HMBS, UROS, UROD, CPOX, PPOX, FECH, BLVRB, BLVRA, CYBRD1